One subsystem of BY (cumbof/muODE), a genome-scale metabolic model of an organism or community that the file does not name: 6 reactions and 3 genes.

- 2-Oxoglutarate + L-Leucine <=> L-Glutamate + 4MOP in the cytosol. L-Leucine:2-oxoglutarate aminotransferase (EC 2.6.1.42), encoded by CM170637_1_239.
- 2-Oxoglutarate + L-Valine <=> L-Glutamate + 3-Methyl-2-oxobutanoate in the cytosol. L-Valine:2-oxoglutarate aminotransferase (EC 2.6.1.42), encoded by CM170637_1_239.
- 2-Oxoglutarate + L-Isoleucine <=> L-Glutamate + 3MOP in the cytosol. L-Isoleucine:2-oxoglutarate aminotransferase (EC 2.6.1.42), encoded by CM170637_1_239.
- NAD + CoA + 3MOP => CO2 + NADH + 2-Methylbutyryl-CoA in the cytosol. (S)-3-methyl-2-oxopentanoate:NAD+ 2-oxidoreductase (CoA-methylbutanoylating) (EC 1.2.1.25), encoded by CM170637_1_1885 or CM170637_1_1886.
- NAD + CoA + 3-Methyl-2-oxobutanoate => CO2 + NADH + Isobutyryl-CoA in the cytosol. 3-methyl-2-oxobutanoate:NAD+ oxidoreductase (CoA-mehtylpropanoylating) (EC 1.2.1.25), encoded by CM170637_1_1885 or CM170637_1_1886.
- NAD + CoA + 4MOP => CO2 + NADH + Isovaleryl-CoA in the cytosol. 4-methyl-2-oxopentanoate:NAD+ oxidoreductase (CoA-mehtylpropanoylating) (EC 1.2.1.25), encoded by CM170637_1_1885 or CM170637_1_1886.

Subsystem: L-valine degradation I